One subsystem of Gut microbiome atlas model msp_0708, a genome-scale metabolic model of Ruminococcus sp. CAG:563 (metagenomic species pangenome msp_0708): 4 reactions.
The model file names no subsystems; reactions are grouped by the subsystem or pathway that their identifiers have in BiGG, VMH, KEGG or MetaCyc, so a group may be only a fragment of its pathway.

1. Selenomethionine methanethiol-lyase (deaminating), EC 4.4.1.11
   H2O + Selenomethionine ⇌ NH3 + 2-Oxobutyrate + Methaneselenol  (cytosol)

2. ATP:sulfate adenylyltransferase, EC 2.7.7.4
   ATP + Selenate ⇌ PPi + Adenylylselenate  (cytosol)

3. Hydrogen selenide:NADP+ oxidoreductase, EC 1.8.1.-
   3 NADPH + 3 H+ + Selenite → 3 H2O + 3 NADP + Selenide  (cytosol)

4. ATP:selenide, water phosphotransferase, EC 2.7.9.3
   H2O + ATP + Selenide ⇌ Phosphate + AMP + 2 H+ + Selenophosphate  (cytosol)

Subsystem: Selenocompound metabolism